Cardiolipin Biosynthesis CL(20:2(11Z,14Z)/20:4(5Z,8Z,11Z,14Z)/16:0/22:5(7Z,10Z,13Z,16Z,19Z)) (PW251900)

Organism: Homo sapiens
Category: Metabolic

Description:
Cardiolipin (CL) is an important component of the inner mitochondrial membrane where it constitutes about 20% of the total lipid composition. It is essential for the optimal function of numerous enzymes that are involved in mitochondrial energy metabolism (Wikipedia). Cardiolipin biosynthesis occurs mainly in the mitochondria, but there also exists an alternative synthesis route for CDP-diacylglycerol that takes place in the endoplasmic reticulum. This second route may supplement this pathway. All membrane-localized enzymes are coloured dark green in the image. First, dihydroxyacetone phosphate (or glycerone phosphate) from glycolysis is used by the cytosolic enzyme glycerol-3-phosphate dehydrogenase [NAD(+)] to synthesize sn-glycerol 3-phosphate. Second, the mitochondrial outer membrane enzyme glycerol-3-phosphate acyltransferase esterifies an acyl-group to the sn-1 position of sn-glycerol 3-phosphate to form 1-acyl-sn-glycerol 3-phosphate (lysophosphatidic acid or LPA). Third, the enzyme 1-acyl-sn-glycerol-3-phosphate acyltransferase converts LPA into phosphatidic acid (PA or 1,2-diacyl-sn-glycerol 3-phosphate) by esterifying an acyl-group to the sn-2 position of the glycerol backbone. PA is then transferred to the inner mitochondrial membrane to continue cardiolipin synthesis. Fourth, magnesium-dependent phosphatidate cytidylyltransferase catalyzes the conversion of PA into CDP-diacylglycerol. Fifth, CDP-diacylglycerol--glycerol-3-phosphate 3-phosphatidyltransferase synthesizes phosphatidylglycerophosphate (PGP). Sixth, phosphatidylglycerophosphatase and protein-tyrosine phosphatase dephosphorylates PGP to form phosphatidylglycerol (PG). Last, cardiolipin synthase catalyzes the synthesis of cardiolipin by transferring a phosphatidyl group from a second CDP-diacylglycerol to PG. It requires a divalent metal cation cofactor.

Reactions among these elements:
1. Dihydroxyacetone phosphate + NADH => Glycerol 3-phosphate + NAD; catalysed by Glycerol-3-phosphate dehydrogenase [NAD(+)], cytoplasmic (GPD1)
2. Eicosadienoyl-CoA + Glycerol 3-phosphate => Coenzyme A + LysoPA(20:2(11Z,14Z)/0:0); catalysed by Glycerol-3-phosphate acyltransferase (GPAM)
3. LysoPA(20:2(11Z,14Z)/0:0) + Arachidonyl-CoA => Coenzyme A + PA(20:2(11Z,14Z)/20:4(5Z,8Z,11Z,14Z)); catalysed by 1-Acyl-sn-glycerol-3-phosphate acyltransferase epsilon

Proteins:
Glycerol-3-phosphate dehydrogenase [NAD(+)], cytoplasmic (GPD1, P21695); 1-Acyl-sn-glycerol-3-phosphate acyltransferase epsilon (AGPAT5, Q9NUQ2); Phosphatidate cytidylyltransferase 2 (CDS2, O95674); CDP-diacylglycerol--glycerol-3-phosphate 3-phosphatidyltransferase, mitochondrial (PGS1, Q32NB8); Phosphatidylglycerophosphatase and protein-tyrosine phosphatase 1 (PTPMT1, Q8WUK0); Cardiolipin synthase (CRLS1, Q9UJA2); Glycerol-3-phosphate acyltransferase

Genes in the diagram:
GPAM

Metabolites:
Arachidonyl-CoA; CDP-DG(16:0/22:5(7Z,10Z,13Z,16Z,19Z)); Coenzyme A; Cytidine monophosphate; Cytidine triphosphate; Dihydroxyacetone phosphate; Eicosadienoyl-CoA; Glycerol 3-phosphate; Hydrogen Ion; LysoPA(20:2(11Z,14Z)/0:0); NAD; NADH; PA(20:2(11Z,14Z)/20:4(5Z,8Z,11Z,14Z)); PG(16:0/16:0); Phosphate; Pyrophosphate; Water

References:
PMID 16678169, PMID 21173190, PMID 22409430, PMID 18238778, PMID 16460752